One subsystem of Path2Models BMID000000140560, a genome-scale metabolic model of Geobacillus thermoleovorans CCB_US3_UF5: 18 reactions and 25 genes.
The model assigns no subsystems; reactions are grouped by the KEGG pathway of their KEGG reaction, so a group may be only a fragment of its pathway. Arrows are two-way because the pipeline did not curate directions.

- CoA + acetoacetyl-CoA(4-) ⇌ 2 acetyl-CoA(4-) in the intracellular. Acetyl-CoA:acetyl-CoA C-acetyltransferase (EC 2.3.1.16, 2.3.1.9), encoded by GTCCBUS3UF5_19200 or GTCCBUS3UF5_38170.
- H(+) + pyruvate + D-glyceraldehyde 3-phosphate ⇌ CO(2) + 1-deoxy-D-xylulose 5-phosphate(2-) in the intracellular. 1-Deoxy-D-xylulose-5-phosphate pyruvate-lyase (carboxylating) (EC 2.2.1.7), encoded by GTCCBUS3UF5_27020 or MetaCyc_GJY8_2766_MONOMER.
- H(+) + NADPH + 1-deoxy-D-xylulose 5-phosphate(2-) ⇌ 2-C-methyl-D-erythritol 4-phosphate(2-) + NADP(+) in the intracellular. 1-Deoxy-D-xylulose-5-phosphate isomeroreductase (EC 1.1.1.267), encoded by GTCCBUS3UF5_14470 or MetaCyc_GJY8_1501_MONOMER.
- H(+) + diphosphate(3-) + 4-CDP-2-C-methyl-D-erythritol(2-) ⇌ H(+) + 2-C-methyl-D-erythritol 4-phosphate(2-) + CTP(3-) in the intracellular. CTP: 2-C-Methyl-D-erythritol 4-phosphate cytidylyltransferase (EC 2.7.7.60), encoded by GTCCBUS3UF5_940 or MetaCyc_GJY8_115_MONOMER.
- Dimethylallyl diphosphate + H2O + NADP(+) ⇌ H(+) + NADPH + 1-hydroxy-2-methyl-2-(E)-butenyl 4-diphosphate in the intracellular. dimethyallyl diphosphate:NADP+ oxidoreductase (EC 1.17.1.2), encoded by GTCCBUS3UF5_27930 or MetaCyc_GJY8_2857_MONOMER.
- H(+) + 2-C-methyl-D-erythritol 2,4-cyclic diphosphate(2-) + 2 reduced ferredoxin ⇌ 2 oxidized ferredoxin + H2O + 1-hydroxy-2-methyl-2-(E)-butenyl 4-diphosphate in the intracellular. (E)-4-hydroxy-3-methylbut-2-en-1-yl-diphosphate:oxidized ferredoxin oxidoreductase (hydrating) (EC 1.17.7.1), encoded by GTCCBUS3UF5_27810 or MetaCyc_GJY8_2845_MONOMER.
- Dimethylallyl diphosphate + H2O + NAD(+) ⇌ H(+) + NADH(2-) + 1-hydroxy-2-methyl-2-(E)-butenyl 4-diphosphate in the intracellular. R08210 (EC 1.17.1.2), encoded by GTCCBUS3UF5_27930.
- H2O + NADP(+) + Isopentenyl diphosphate ⇌ H(+) + NADPH + 1-hydroxy-2-methyl-2-(E)-butenyl 4-diphosphate in the intracellular. isopentenyl-diphosphate:NAD(P)+ oxidoreductase (EC 1.17.1.2), encoded by GTCCBUS3UF5_27930 or MetaCyc_GJY8_2857_MONOMER.
- H2O + NAD(+) + Isopentenyl diphosphate ⇌ H(+) + NADH(2-) + 1-hydroxy-2-methyl-2-(E)-butenyl 4-diphosphate in the intracellular. isopentenyl-diphosphate:NAD+ oxidoreductase (EC 1.17.1.2), encoded by GTCCBUS3UF5_27930.
- H(+) + (2E,6E)-farnesal + NADPH ⇌ (2E,6E)-farnesol + NADP(+) in the intracellular. 2-trans,6-trans-farnesol:NADP+ 1-oxidoreductase (EC 1.1.1.216), no gene assigned.
- H(+) + 4-CDP-2-C-methyl-D-erythritol 2-phosphate + ADP ⇌ 4-CDP-2-C-methyl-D-erythritol(2-) + ATP in the intracellular. ATP:4-(Cytidine 5'-diphospho)-2-C-methyl-D-erythritol 2-phosphotransferase (EC 2.7.1.148), encoded by GTCCBUS3UF5_470 or MetaCyc_GJY8_54_MONOMER or MetaCyc_GJY8_55_MONOMER.
- 4-CDP-2-C-methyl-D-erythritol 2-phosphate ⇌ 2-C-methyl-D-erythritol 2,4-cyclic diphosphate(2-) + CMP in the intracellular. 2-Phospho-4-(cytidine 5'-diphospho)-2-C-methyl-D-erythritol CMP-lyase (cyclizing) (EC 4.6.1.12), encoded by GTCCBUS3UF5_950 or MetaCyc_GJY8_116_MONOMER.
- Dimethylallyl diphosphate ⇌ Isopentenyl diphosphate in the intracellular. Isopentenyl-diphosphate delta3-delta2-isomerase (EC 5.3.3.2), no gene assigned.
- Dimethylallyl diphosphate + Isopentenyl diphosphate ⇌ Geranyl diphosphate + diphosphate(3-) in the intracellular. GPPSYN-RXN (EC 2.5.1.1, 2.5.1.10, 2.5.1.29), encoded by GTCCBUS3UF5_27030.
- Geranyl diphosphate + Isopentenyl diphosphate ⇌ diphosphate(3-) + Farnesyl diphosphate in the intracellular. Geranyl-diphosphate:isopentenyl-diphosphate geranyltrans-transferase (EC 2.5.1.1, 2.5.1.10, 2.5.1.29), encoded by GTCCBUS3UF5_27030 or MetaCyc_GJY8_2767_MONOMER.
- Farnesyl diphosphate + 8 Isopentenyl diphosphate ⇌ 8 diphosphate(3-) + Undecaprenyl diphosphate in the intracellular. (2E,6E)-farnesyl-diphosphate:isopentenyl-diphosphate cistransferase (adding 8 isopentenyl units) (EC 2.5.1.31), encoded by GTCCBUS3UF5_14450 or MetaCyc_GJY8_1499_MONOMER.
- Farnesyl diphosphate + Isopentenyl diphosphate ⇌ diphosphate(3-) + Geranylgeranyl diphosphate in the intracellular. trans,trans-Farnesyl-diphosphate:isopentenyl-diphosphate farnesyltranstransferase (EC 2.5.1.29), encoded by GTCCBUS3UF5_27030.
- Farnesyl diphosphate + 4 Isopentenyl diphosphate ⇌ 4 diphosphate(3-) + all-trans-Heptaprenyl diphosphate in the intracellular. (2E,6E)-farnesyl-diphosphate:isopentenyl-diphosphate farnesyltranstransferase (adding 4 isopentenyl units) (EC 2.5.1.30), encoded by GTCCBUS3UF5_24980 or GTCCBUS3UF5_25000 or MetaCyc_GJY8_2562_MONOMER or MetaCyc_GJY8_2564_MONOMER.

Subsystem: Terpenoid backbone biosynthesis